Inositol phosphate metabolism in Salmonella enterica subsp. enterica serovar Paratyphi B
Subsystem of Path2Models BMID000000140408, a genome-scale metabolic model of Salmonella enterica subsp. enterica serovar Paratyphi B. It holds 11 reactions and 10 genes.
The model assigns no subsystems; reactions are grouped by the KEGG pathway of their KEGG reaction, so a group may be only a fragment of its pathway. Arrows are two-way because the pipeline did not curate directions.

- D-glyceraldehyde 3-phosphate <-> 3-hydroxy-2-oxopropyl phosphate in the intracellular. D-glyceraldehyde-3-phosphate aldose-ketose-isomerase (EC 5.3.1.1), encoded by spq:SPAB_05055. PMID 9847135.
- 3-oxopropanoate + 3'-phosphonatoadenosine 5'-{3-[(3R)-3-hydroxy-2,2-dimethyl-4-oxo-4-({3-oxo-3-[(2-sulfanylethyl)amino]propyl}amino)butyl] diphosphate} + adenosine 5'-{3-[1-(3-carbamoylpyridinio)-1,4-anhydro-D-ribitol-5-yl] diphosphate} <-> 3'-phosphonatoadenosine 5'-(3-{(3R)-4-[(3-{[2-(acetylsulfanyl)ethyl]amino}-3-oxopropyl)amino]-3-hydroxy-2,2-dimethyl-4-oxobutyl} diphosphate) + dioxidocarbon + adenosine 5'-{3-[1-(3-carbamoyl-1,4-dihydropyridin-1-yl)-1,4-anhydro-D-ribitol-5-yl] diphosphate} in the intracellular. 3-Oxopropanoate:NAD+ oxidoreductase (decarboxylating (EC 1.2.1.27), encoded by spq:SPAB_05567. PMID 9847135.
- myo-inositol + adenosine 5'-{3-[1-(3-carbamoylpyridinio)-1,4-anhydro-D-ribitol-5-yl] diphosphate} <-> 2,4,6/3,5-pentahydroxycyclohexanone + adenosine 5'-{3-[1-(3-carbamoyl-1,4-dihydropyridin-1-yl)-1,4-anhydro-D-ribitol-5-yl] diphosphate} + H(+) in the intracellular. myo-Inositol:NAD+ 2-oxidoreductase (EC 1.1.1.18), encoded by spq:SPAB_05572 or spq:SPAB_05582. PMID 9847135.
- 2,4,6/3,5-pentahydroxycyclohexanone <-> 3,5/4-trihydroxycyclohexane-1,2-dione + H2O in the intracellular. 2,4,6/3,5-Pentahydroxycyclohexanone hydro-lyase (EC 4.2.1.44), encoded by spq:SPAB_05571. PMID 9847135.
- 3,5/4-trihydroxycyclohexane-1,2-dione + H2O <-> 5-deoxy-D-xylo-hexuronate + protium(1+) in the intracellular. 3D-(3,5/4)-Trihydroxycyclohexane-1,2-dione acylhydrolase (decyclizing), encoded by spq:SPAB_05579. PMID 9847135.
- 5-deoxy-D-xylo-hexuronate <-> 2-deoxy-5-keto-D-gluconic acid in the intracellular. 5-Deoxy-glucuranate isomerase, encoded by spq:SPAB_05566. PMID 9847135.
- 2-deoxy-5-keto-D-gluconic acid + ATP(3-) + 2 protium(1+) <-> 2-Deoxy-5-keto-D-gluconic acid 6-phosphate + adenosine 5'-(trihydrogen diphosphate) in the intracellular. ATP:5-dehydro-2-deoxy-D-gluconate 6-phosphotransferase (EC 2.7.1.92), encoded by spq:SPAB_05576. PMID 9847135.
- 3-oxopropanoate + 3'-phosphonatoadenosine 5'-{3-[(3R)-3-hydroxy-2,2-dimethyl-4-oxo-4-({3-oxo-3-[(2-sulfanylethyl)amino]propyl}amino)butyl] diphosphate} + 2'-O-phosphonatoadenosine 5'-{3-[1-(3-carbamoylpyridinio)-1,4-anhydro-D-ribitol-5-yl] diphosphate} <-> 3'-phosphonatoadenosine 5'-(3-{(3R)-4-[(3-{[2-(acetylsulfanyl)ethyl]amino}-3-oxopropyl)amino]-3-hydroxy-2,2-dimethyl-4-oxobutyl} diphosphate) + dioxidocarbon + 2'-O-phosphonatoadenosine 5'-{3-[1-(3-carbamoyl-1,4-dihydropyridin-1-yl)-1,4-anhydro-D-ribitol-5-yl] diphosphate} in the intracellular. 3-Oxopropanoate:NADP+ oxidoreductase (decarboxylating (EC 1.2.1.18), encoded by spq:SPAB_05567. PMID 9847135.
- 1D-myo-inositol 3-phosphate + H2O <-> myo-inositol + phosphate in the intracellular. 1D-myo-Inositol 3-phosphate phosphohydrolase (EC 3.1.3.25), encoded by spq:SPAB_00386 or GCXI-563. PMID 9847135.
- 1D-myo-inositol 4-phosphate + H2O <-> myo-inositol + phosphate in the intracellular. 1D-myo-Inositol 4-phosphate phosphohydrolase (EC 3.1.3.25), encoded by spq:SPAB_00386. PMID 9847135.
- D-myo-inositol 1-phosphate + H2O <-> myo-inositol + phosphate in the intracellular. 1D-myo-Inositol 1-phosphate phosphohydrolase (EC 3.1.3.25), encoded by spq:SPAB_00386 or GCXI-563. PMID 9847135.

Genes: spq:SPAB_05055, spq:SPAB_05567, spq:SPAB_00386, GCXI-563, spq:SPAB_05572, spq:SPAB_05582, spq:SPAB_05571, spq:SPAB_05579, spq:SPAB_05566, spq:SPAB_05576